KBase model GCF_000195775.1: Lysine degradation
Organism: Rhodopseudomonas palustris CGA009
3 reactions and 11 genes.
The model file names no subsystems; reactions are grouped by the subsystem or pathway that their identifiers have in BiGG, VMH, KEGG or MetaCyc, so a group may be only a fragment of its pathway.

1. 6-Amino-2-oxohexanoate cyclation
   2-Oxo-6-aminocaproate → H2O + H+ + delta1-Piperideine-2-carboxylate  (cytosol)
   KEGG R04175

2. L-Lysine 2,3-aminomutase, EC 5.4.3.2
   L-Lysine ⇌ L-beta-Lysine  (cytosol)
   Genes: TX73_RS12815
   KEGG R00461

3. Butanoyl-CoA:(acceptor) 2,3-oxidoreductase, EC 1.3.1.44, 1.3.8.1
   NADH + H+ + Crotonyl-CoA → NAD + Butyryl-CoA  (cytosol)
   Genes: (TX73_RS08725 and TX73_RS08730 and TX73_RS03370 and TX73_RS08720) or (TX73_RS11755 and TX73_RS03815 and TX73_RS10890 and TX73_RS02490 and TX73_RS23265 and TX73_RS08220)
   KEGG R01171

Genes: TX73_RS12815, TX73_RS08725, TX73_RS08730, TX73_RS03370, TX73_RS08720, TX73_RS11755, TX73_RS03815, TX73_RS10890, TX73_RS02490, TX73_RS23265, TX73_RS08220